Cardiolipin Biosynthesis CL(20:3(11Z,14Z,17Z)/22:6(4Z,7Z,10Z,13Z,16Z,19Z)/18:0/16:1(9Z)) (SMP0343505)

Organism: Mus musculus
Category: Metabolite Pathway / Metabolic

Summary:
Cardiolipin (CL) is an important component of the inner mitochondrial membrane where it constitutes about 20% of the total lipid composition. It is essential for the optimal function of numerous enzymes that are involved in mitochondrial energy metabolism (Wikipedia). Cardiolipin biosynthesis occurs mainly in the mitochondria, but there also exists an alternative synthesis route for CDP-diacylglycerol that takes place in the endoplasmic reticulum. This second route may supplement this pathway. All membrane-localized enzymes are coloured dark green in the image. First, dihydroxyacetone phosphate (or glycerone phosphate) from glycolysis is used by the cytosolic enzyme glycerol-3-phosphate dehydrogenase [NAD(+)] to synthesize sn-glycerol 3-phosphate. Second, the mitochondrial outer membrane enzyme glycerol-3-phosphate acyltransferase esterifies an acyl-group to the sn-1 position of sn-glycerol 3-phosphate to form 1-acyl-sn-glycerol 3-phosphate (lysophosphatidic acid or LPA). Third, the enzyme 1-acyl-sn-glycerol-3-phosphate acyltransferase converts LPA into phosphatidic acid (PA or 1,2-diacyl-sn-glycerol 3-phosphate) by esterifying an acyl-group to the sn-2 position of the glycerol backbone. PA is then transferred to the inner mitochondrial membrane to continue cardiolipin synthesis. Fourth, magnesium-dependent phosphatidate cytidylyltransferase catalyzes the conversion of PA into CDP-diacylglycerol. Fifth, CDP-diacylglycerol--glycerol-3-phosphate 3-phosphatidyltransferase synthesizes phosphatidylglycerophosphate (PGP). Sixth, phosphatidylglycerophosphatase and protein-tyrosine phosphatase dephosphorylates PGP to form phosphatidylglycerol (PG). Last, cardiolipin synthase catalyzes the synthesis of cardiolipin by transferring a phosphatidyl group from a second CDP-diacylglycerol to PG. It requires a divalent metal cation cofactor.

Reactions among these elements:
1. Dihydroxyacetone phosphate + NADH => Glycerol 3-phosphate + NAD; catalyst: Glycerol-3-phosphate dehydrogenase [NAD(+)], cytoplasmic (Gpd1)

Proteins:
Glycerol-3-phosphate dehydrogenase [NAD(+)], cytoplasmic (Gpd1, P13707); Glycerol-3-phosphate dehydrogenase [NAD(+)], cytoplasmic (Gpd1, Q5DTS5); 1-Acyl-sn-glycerol-3-phosphate acyltransferase epsilon (Agpat5, Q9D1E8); 1-acyl-sn-glycerol-3-phosphate acyltransferase epsilon (Agpat5, Q8CGN6); Phosphatidate cytidylyltransferase 2 (Cds2, Q99L43); Phosphatidate cytidylyltransferase 2 (Cds2, Q6NSU1); CDP-diacylglycerol--glycerol-3-phosphate 3-phosphatidyltransferase, mitochondrial (Pgs1, Q8BHF7); CDP-diacylglycerol--glycerol-3-phosphate 3-phosphatidyltransferase, mitochondrial (Pgs1, Q8R4R7); Phosphatidylglycerophosphatase and protein-tyrosine phosphatase 1 (Ptpmt1, Q66GT5); Phosphatidylglycerophosphatase and protein-tyrosine phosphatase 1 (Ptpmt1, Q9D622); Glycerol-3-phosphate acyltransferase; Cardiolipin synthase

Genes in the diagram:
Gpam, Crls1

Metabolites:
CDP-DG(18:0/16:1(9Z)); Coenzyme A; Cytidine monophosphate; Cytidine triphosphate; Dihydroxyacetone phosphate; Docosahexaenoyl-CoA; Eicosatrienoyl-CoA; Glycerol 3-phosphate; Hydrogen Ion; NAD; NADH; PG(16:0/16:0); Phosphate; Pyrophosphate; Water

References:
PMID 3027100, PMID 3755721, PMID 3015943, PMID 1721057, PMID 16682971, PMID 16141072